Starch and sucrose metabolism in an organism or community that the file does not name
Subsystem of ModelinRefCondition_1pyr5c_c (bgoli/cbmpy-dev), a genome-scale metabolic model of an organism or community that the file does not name. It holds 3 reactions.
The model file names no subsystems; reactions are grouped by the subsystem or pathway that their identifiers have in BiGG, VMH, KEGG or MetaCyc, so a group may be only a fragment of its pathway.

1. glucosylglycerol-phosphate synthase, EC 2.4.1.213
   Glycerol 3-phosphate + ADPglucose -> ADP + H+ + 2-(beta-D-Glucosyl)-sn-glycerol 3-phosphate  (cytosol)

2. glucosylglycerol 3-phosphatase, EC 3.1.3.69
   H2O + 2-(beta-D-Glucosyl)-sn-glycerol 3-phosphate -> Phosphate + 2-(beta-D-Glucosyl)-sn-glycerol  (cytosol)

3. alpha-glucosidase, EC 3.2.1.20
   H2O + Maltose -> 2 D-Glucose  (cytosol)